blankName (QuantitativeBiology/ai-hackathon-humangem): Fatty acid metabolism
Organism: Homo sapiens
51 reactions and 7 genes.

1. MAR20021
   mead acid + O2 + FMNH2 => H2O + 19-hydroxy-(5Z,8Z,11Z)-eicosatrienoate + FMN  (endoplasmic reticulum)
   Genes: CYP2E1

2. MAR20022
   O2 + FMNH2 + mead acid => 19-hydroxy-(5Z,8Z,11Z)-eicosatrienoate + H2O + FMN  (inner mitochondria)
   Genes: CYP2E1

3. MAR20023
   EPA + O2 + FMNH2 => H2O + FMN + 19-hydroxy-(5Z,8Z,11Z,14Z,17Z)-eicosapentaenoate  (endoplasmic reticulum)
   Genes: CYP2E1

4. MAR20024
   O2 + FMNH2 + EPA => H2O + FMN + 19-hydroxy-(5Z,8Z,11Z,14Z,17Z)-eicosapentaenoate  (inner mitochondria)
   Genes: CYP2E1

5. MAR20025
   DHA + O2 + FMNH2 => H2O + FMN + 21-hydroxy-(4Z,7Z,10Z,13Z,16Z,19Z)-docosahexaenoate  (endoplasmic reticulum)
   Genes: CYP2E1

6. MAR20026
   O2 + FMNH2 + DHA => H2O + FMN + 21-hydroxy-(4Z,7Z,10Z,13Z,16Z,19Z)-docosahexaenoate  (inner mitochondria)
   Genes: CYP2E1

7. MAR20027
   lauric acid + O2 + FMNH2 => H2O + FMN + 11-hydroxydodecanoate  (endoplasmic reticulum)
   Genes: CYP2E1

8. MAR20028
   O2 + FMNH2 + lauric acid => H2O + FMN + 11-hydroxydodecanoate  (inner mitochondria)
   Genes: CYP2E1

9. MAR20030
   O2 + FMNH2 + myristic acid => H2O + FMN + 13-hydroxytetradecanoate  (inner mitochondria)
   Genes: CYP2E1

10. MAR20031, EC 1.14.13.n7
   H+ + NADPH + O2 + PNP => H2O + NADP+ + 4-nitrocatechol  (endoplasmic reticulum)
   Genes: CYP2E1

11. MAR20032, EC 1.14.13.n7
   H+ + O2 + NADPH + PNP => H2O + 4-nitrocatechol + NADP+  (inner mitochondria)
   Genes: CYP2E1

12. MAR20046, EC 1.2.1.3
   H2O + NAD+ + hexadecenal => 2 H+ + NADH + (E)-hexadec-2-enoate  (endoplasmic reticulum)
   Genes: ALDH3A2

13. MAR20047, EC 1.2.1.3
   H2O + hexadecenal + NAD+ => 2 H+ + NADH + (E)-hexadec-2-enoate  (cytosol)
   Genes: ALDH3A2

14. MAR20048, EC 1.2.1.48
   2 H+ + NADH + palmitate => H2O + hexadecanal + NAD+  (endoplasmic reticulum)
   Genes: ALDH3A2

15. MAR20049
   H2O + NAD+ + 22-oxodocosanoate => 2 H+ + NADH + Docosanedioicacid  (endoplasmic reticulum)
   Genes: ALDH3A2

16. MAR20050
   H2O + NAD+ + 22-oxodocosanoate => 2 H+ + NADH + Docosanedioicacid  (cytosol)
   Genes: ALDH3A2

17. MAR20051
   H2O + NAD+ + 2(S)-pristanal => 2 H+ + NADH + pristanic acid  (endoplasmic reticulum)
   Genes: ALDH3A2

18. MAR20053, EC 1.2.1.48
   H2O + NAD+ + octadecanal => 2 H+ + NADH + stearate  (endoplasmic reticulum)
   Genes: ALDH3A2

19. MAR20054, EC 1.2.1.48
   H2O + NAD+ + octadecanal => 2 H+ + NADH + stearate  (cytosol)
   Genes: ALDH3A2

20. MAR20055, EC 1.2.1.3, 1.2.1.48, 1.2.1.5
   2 H+ + lauric acid + NADH => H2O + NAD+ + dodecanal  (endoplasmic reticulum)
   Genes: ALDH3A2

21. MAR20057, EC 1.2.1.3, 1.2.1.48, 1.2.1.5
   H2O + NAD+ + decanal => 2 H+ + NADH + decanoic acid  (endoplasmic reticulum)
   Genes: ALDH3A2

22. MAR20058, EC 1.2.1.3, 1.2.1.48, 1.2.1.5
   H2O + NAD+ + decanal => decanoic acid + 2 H+ + NADH  (cytosol)
   Genes: ALDH3A2

23. MAR20059, EC 1.2.1.48, 1.2.1.5
   H2O + NAD+ + tetradecanal => 2 H+ + myristic acid + NADH  (endoplasmic reticulum)
   Genes: ALDH3A2

24. MAR20029
   myristic acid + O2 + FMNH2 => H2O + FMN + 13-hydroxytetradecanoate  (endoplasmic reticulum)
   Genes: CYP2E1

25. MAR20060, EC 1.2.1.48, 1.2.1.5
   H2O + NAD+ + tetradecanal => 2 H+ + myristic acid + NADH  (cytosol)
   Genes: ALDH3A2

26. MAR20062, EC 1.2.1.3, 1.2.1.5
   H2O + NAD+ + heptanal => 2 H+ + NADH + heptylic acid  (endoplasmic reticulum)
   Genes: ALDH3A2

27. MAR20063, EC 1.2.1.3, 1.2.1.5
   H2O + NAD+ + heptanal => 2 H+ + heptylic acid + NADH  (cytosol)
   Genes: ALDH3A2

28. MAR20067, EC 1.1.1.1
   NAD+ + all-trans-4-hydroxyretinol => H+ + NADH + all-trans-4-hydroxyretinal  (cytosol)
   Genes: ADH1B

29. MAR20073
   H2O + N-(5Z,8Z,11Z,14Z-eicosatetraenoyl)-sphinganine => arachidonate + sphinganine  (endoplasmic reticulum)
   Genes: ACER3

30. MAR20074
   H2O + N-(5Z,8Z,11Z,14Z-eicosatetraenoyl)-sphinganine => sphinganine + arachidonate  (Golgi apparatus)
   Genes: ACER3

31. MAR20075
   H2O + N-(5Z,8Z,11Z,14Z-eicosatetraenoyl)-(4R)-hydroxysphinganine => arachidonate + phytosphingosine  (endoplasmic reticulum)
   Genes: ACER3

32. MAR20076
   H2O + N-(5Z,8Z,11Z,14Z-eicosatetraenoyl)-(4R)-hydroxysphinganine => phytosphingosine + arachidonate  (Golgi apparatus)
   Genes: ACER3

33. MAR20077
   H2O + N-(11Z-eicosenoyl)-sphing-4-enine => cis-gondoic acid + sphingosine  (endoplasmic reticulum)
   Genes: ACER3

34. MAR20078
   H2O + N-(11Z-eicosenoyl)-sphing-4-enine => sphingosine + cis-gondoic acid  (Golgi apparatus)
   Genes: ACER3

35. MAR20079
   H2O + N-(11Z-eicosenoyl)-sphinganine => cis-gondoic acid + sphinganine  (endoplasmic reticulum)
   Genes: ACER3

36. MAR20080
   H2O + N-(11Z-eicosenoyl)-sphinganine => sphinganine + cis-gondoic acid  (Golgi apparatus)
   Genes: ACER3

37. MAR20081
   H2O + N-(11Z-eicosenoyl)-(4R)-hydroxysphinganine => cis-gondoic acid + phytosphingosine  (endoplasmic reticulum)
   Genes: ACER3

38. MAR20082
   H2O + N-(11Z-eicosenoyl)-(4R)-hydroxysphinganine => phytosphingosine + cis-gondoic acid  (Golgi apparatus)
   Genes: ACER3

39. MAR20083
   H2O + N-(9Z-octadecenoyl)-sphing-4-enine => oleate + sphingosine  (endoplasmic reticulum)
   Genes: ACER3

40. MAR20084
   H2O + N-(9Z-octadecenoyl)-sphing-4-enine => sphingosine + elaidate  (Golgi apparatus)
   Genes: ACER3

41. MAR20085
   H2O + N-(9Z-octadecenoyl)-sphinganine => oleate + sphinganine  (endoplasmic reticulum)
   Genes: ACER3

42. MAR20086
   H2O + N-(9Z-octadecenoyl)-sphinganine => sphinganine + elaidate  (Golgi apparatus)
   Genes: ACER3

43. MAR20087
   H2O + N-(9Z-octadecenoyl)-(4R)-hydroxysphinganine => oleate + phytosphingosine  (endoplasmic reticulum)
   Genes: ACER3

44. MAR20088
   H2O + N-(9Z-octadecenoyl)-(4R)-hydroxysphinganine => phytosphingosine + elaidate  (Golgi apparatus)
   Genes: ACER3

45. MAR20093, EC 3.5.1.60, 3.5.1.99
   H2O + Hexadecenoyl Ethanolamide, C16:1-Ethanolamide (Delta 9) => ethanolamine + palmitate  (cytosol)
   Genes: NAAA

46. MAR20016, EC 1.2.1.48
   2 H+ + NADH + palmitate => H2O + hexadecanal + NAD+  (cytosol)
   Genes: ALDH3B2 or ALDH3B2 or ALDH3B1 or ALDH3A2

47. MAR20094, EC 3.5.1.99
   H2O + C12:0-Ethanolamide, Didecanoyl Ethanolamide => ethanolamine + lauric acid  (cytosol)
   Genes: NAAA

48. MAR20056, EC 1.2.1.3, 1.2.1.48, 1.2.1.5
   2 H+ + lauric acid + NADH => H2O + NAD+ + dodecanal  (cytosol)
   Genes: ALDH3A2

49. MAR20095, EC 3.5.1.99
   H2O + C14:0-Ethanolamide, Tetradecanoyl Ethanolamide => ethanolamine + myristic acid  (cytosol)
   Genes: NAAA

50. MAR20096, EC 3.5.1.23
   H2O + N-hexadecanoylsphing-4-enine => palmitate + sphingosine  (cytosol)
   Genes: NAAA

51. MAR20097, EC 3.5.1.23
   H2O + N-dodecanoylsphing-4-enine => lauric acid + sphingosine  (cytosol)
   Genes: NAAA

Genes: ALDH3B2, ALDH3B1, ALDH3A2, CYP2E1, ADH1B, ACER3, NAAA